One subsystem of Achromobacter xylosoxidans GCA_001957055.1 (cristalzucsd/Achromobacter_xylosoxidans), a genome-scale metabolic model of Achromobacter xylosoxidans: 159 reactions and 31 genes (part 1 of 2).
The model file names no subsystems; reactions are grouped by the subsystem or pathway that their identifiers have in BiGG, VMH, KEGG or MetaCyc, so a group may be only a fragment of its pathway.

- Sn-Glycero-3-phosphocholine + H2O → H+ + Glycerol 3-phosphate + Choline in the cytoplasm. Glycerophosphodiester phosphodiesterase (Glycerophosphocholine) (EC 3.1.4.46, 3.1.4.2), encoded by G_OMG82283__46__1.
- Glycerol 3-phosphate + CDP-1,2-dioctadecanoylglycerol → H+ + CMP + Phosphatidylglycerophosphate (dioctadecanoyl, n-C18:0) in the cytoplasm. Phosphatidylglycerol synthase (n-C18:0) (EC 2.7.8.5), encoded by G_OMG75900__46__1.
- H2O + Phosphatidylglycerophosphate (dioctadecanoyl, n-C18:0) → Phosphate + Phosphatidylglycerol (dioctadecanoyl, n-C18:0) in the cytoplasm. Phosphatidylglycerol phosphate phosphatase (n-C18:0) (EC 3.1.3.27), encoded by G_OMG88428__46__1.
- Glycerol 3-phosphate + Cis-tetradec-7-enoyl-[acyl-carrier protein] (n-C14:1) → 1-tetradec-7-enoyl-sn-glycerol 3-phosphate + Acyl carrier protein in the cytoplasm. Glycerol-3-phosphate acyltransferase (C14:1) (EC 2.3.1.15), encoded by G_OMG87213__46__1.
- Cis-tetradec-7-enoyl-[acyl-carrier protein] (n-C14:1) + 1-tetradec-7-enoyl-sn-glycerol 3-phosphate → 1,2-ditetradec-7-enoyl-sn-glycerol 3-phosphate + Acyl carrier protein in the cytoplasm. 1-tetradec-7-enoyl-sn-glycerol 3-phosphate O-acyltransferase (n-C14:1) (EC 2.3.1.51), encoded by G_OMG83732__46__1 or G_OMG84641__46__1.
- H+ + 1,2-ditetradec-7-enoyl-sn-glycerol 3-phosphate + CTP → CDP-1,2-ditetradec-7-enoylglycerol + Diphosphate in the cytoplasm. CDP-diacylglycerol synthetase (n-C14:1) (EC 2.7.7.41), encoded by G_OMG82137__46__1.
- Glycerol 3-phosphate + CDP-1,2-ditetradec-7-enoylglycerol → Phosphatidylglycerophosphate (ditetradec-7-enoyl, n-C14:1) + H+ + CMP in the cytoplasm. Phosphatidylglycerol synthase (n-C14:1), encoded by G_OMG84107__46__1.
- Phosphatidylglycerophosphate (ditetradec-7-enoyl, n-C14:1) + H2O → Phosphate + Phosphatidylglycerol (ditetradec-7-enoyl, n-C14:1) in the cytoplasm. Phosphatidylglycerol phosphate phosphatase (n-C14:1), encoded by G_OMG88428__46__1.
- L-Serine + CDP-1,2-ditetradec-7-enoylglycerol → H+ + CMP + Phosphatidylserine (ditetradec-7-enoyl, n-C14:1) in the cytoplasm. Phosphatidylserine syntase (n-C14:1), encoded by G_OMG87380__46__1.
- H+ + Phosphatidylserine (ditetradec-7-enoyl, n-C14:1) → Phosphatidylethanolamine (ditetradec-7-enoyl, n-C14:1) + CO2 in the cytoplasm. Phosphatidylserine decarboxylase (n-C14:1), encoded by G_OMG82398__46__1.
- Glycerol 3-phosphate + Cis-octadec-11-enoyl-[acyl-carrier protein] (n-C18:1) → 1-octadec-11-enoyl-sn-glycerol 3-phosphate + Acyl carrier protein in the cytoplasm. Glycerol-3-phosphate acyltransferase (C18:1) (EC 2.3.1.15), encoded by G_OMG87213__46__1.
- 1-octadec-11-enoyl-sn-glycerol 3-phosphate + Cis-octadec-11-enoyl-[acyl-carrier protein] (n-C18:1) → 1,2-dioctadec-11-enoyl-sn-glycerol 3-phosphate + Acyl carrier protein in the cytoplasm. 1-octadec-7-enoyl-sn-glycerol 3-phosphate O-acyltransferase (n-C18:1) (EC 2.3.1.51), encoded by G_OMG83732__46__1 or G_OMG84641__46__1.
- H+ + 1,2-dioctadec-11-enoyl-sn-glycerol 3-phosphate + CTP → Diphosphate + CDP-1,2-dioctadec-11-enoylglycerol in the cytoplasm. CDP-diacylglycerol synthetase (n-C18:1) (EC 2.7.7.41), encoded by G_OMG82137__46__1.
- Glycerol 3-phosphate + CDP-1,2-dioctadec-11-enoylglycerol → H+ + CMP + Phosphatidylglycerophosphate (dioctadec-11-enoyl, n-C18:1) in the cytoplasm. Phosphatidylglycerol synthase (n-C18:1) (EC 2.7.8.5), encoded by G_OMG75900__46__1.
- H2O + Phosphatidylglycerophosphate (dioctadec-11-enoyl, n-C18:1) → Phosphate + Phosphatidylglycerol (dioctadec-11-enoyl, n-C18:1) in the cytoplasm. Phosphatidylglycerol phosphate phosphatase (n-C18:1) (EC 3.1.3.27), encoded by G_OMG88428__46__1.
- 2 S-Adenosyl-L-methionine + Phosphatidylglycerol (dioctadec-11-enoyl, n-C18:1) → 2 H+ + 2 S-Adenosyl-L-homocysteine + Cyclopropane phosphatidylglycerol (dioctadec-11,12-cyclo-anoyl, n-C18:0 cyclo) in the cytoplasm. Cyclopropane fatty acid synthase (Phosphatidylglycerol, n-C18:0) (EC 2.1.1.79), encoded by G_OMG86146__46__1 or G_OMG76045__46__1.
- L-Serine + CDP-1,2-dioctadec-11-enoylglycerol → H+ + Phosphatidylserine (dioctadec-11-enoyl, n-C18:1) + CMP in the cytoplasm. Phosphatidylserine syntase (n-C18:1) (EC 2.7.8.8), encoded by G_OMG87380__46__1.
- H+ + Phosphatidylserine (dioctadec-11-enoyl, n-C18:1) → Phosphatidylethanolamine (dioctadec-11-enoyl, n-C18:1) + CO2 in the cytoplasm. Phosphatidylserine decarboxylase (n-C18:1) (EC 4.1.1.65), encoded by G_OMG82398__46__1.
- 2 S-Adenosyl-L-methionine + Phosphatidylethanolamine (dioctadec-11-enoyl, n-C18:1) → 2 H+ + 2 S-Adenosyl-L-homocysteine + Cyclopropane phosphatidylethanolamine (dioctadec-11,12-cyclo-anoyl, n-C18:0 cyclo) in the cytoplasm. Cyclopropane fatty acid synthase (Phosphatidylethanolamine, n-C18:0) (EC 2.1.1.79), encoded by G_OMG86146__46__1 or G_OMG76045__46__1.
- Glycerol 3-phosphate + Myristoyl-ACP (n-C14:0ACP) → 1-tetradecanoyl-sn-glycerol 3-phosphate + Acyl carrier protein in the cytoplasm. Glycerol-3-phosphate acyltransferase (C14:0) (EC 2.3.1.15), encoded by G_OMG87217__46__1.
- 1-tetradecanoyl-sn-glycerol 3-phosphate + Myristoyl-ACP (n-C14:0ACP) → 1,2-ditetradecanoyl-sn-glycerol 3-phosphate + Acyl carrier protein in the cytoplasm. 1-tetradecanoyl-sn-glycerol 3-phosphate O-acyltransferase (n-C14:0) (EC 2.3.1.51), encoded by G_OMG83732__46__1 or G_OMG84641__46__1.
- H+ + CTP + 1,2-ditetradecanoyl-sn-glycerol 3-phosphate → CDP-1,2-ditetradecanoylglycerol + Diphosphate in the cytoplasm. CDP-diacylglycerol synthetase (n-C14:0) (EC 2.7.7.41), encoded by G_OMG82137__46__1.
- Glycerol 3-phosphate + CDP-1,2-ditetradecanoylglycerol → H+ + Phosphatidylglycerophosphate (ditetradecanoyl, n-C14:0) + CMP in the cytoplasm. Phosphatidylglycerol synthase (n-C14:0), encoded by G_OMG75900__46__1.
- Phosphatidylglycerophosphate (ditetradecanoyl, n-C14:0) + H2O → Phosphate + Phosphatidylglycerol (ditetradecanoyl, n-C14:0) in the cytoplasm. Phosphatidylglycerol phosphate phosphatase (n-C14:0), encoded by G_OMG88428__46__1.
- Glycerol 3-phosphate + Palmitoyl-ACP (n-C16:0ACP) → 1-hexadecanoyl-sn-glycerol 3-phosphate + Acyl carrier protein in the cytoplasm. Glycerol-3-phosphate acyltransferase (C16:0) (EC 2.3.1.15), encoded by G_OMG87213__46__1.
- 1-hexadecanoyl-sn-glycerol 3-phosphate + Palmitoyl-ACP (n-C16:0ACP) → 1,2-dihexadecanoyl-sn-glycerol 3-phosphate + Acyl carrier protein in the cytoplasm. 1-hexadecanoyl-sn-glycerol 3-phosphate O-acyltransferase (n-C16:0) (EC 2.3.1.51), encoded by G_OMG83732__46__1 or G_OMG84641__46__1.
- 1,2-dihexadecanoyl-sn-glycerol 3-phosphate + H+ + CTP → Diphosphate + CDP-1,2-dihexadecanoylglycerol in the cytoplasm. CDP-diacylglycerol synthetase (n-C16:0) (EC 2.7.7.41), encoded by G_OMG82137__46__1.
- Glycerol 3-phosphate + CDP-1,2-dihexadecanoylglycerol → H+ + Phosphatidylglycerophosphate (dihexadecanoyl, n-C16:0) + CMP in the cytoplasm. Phosphatidylglycerol synthase (n-C16:0) (EC 2.7.8.5), encoded by G_OMG75900__46__1.
- Phosphatidylglycerophosphate (dihexadecanoyl, n-C16:0) + H2O → Phosphate + Phosphatidylglycerol (dihexadecanoyl, n-C16:0) in the cytoplasm. Phosphatidylglycerol phosphate phosphatase (n-C16:0) (EC 3.1.3.27), encoded by G_OMG88428__46__1.
- L-Serine + CDP-1,2-dihexadecanoylglycerol → H+ + Phosphatidylserine (dihexadecanoyl, n-C16:0) + CMP in the cytoplasm. Phosphatidylserine syntase (n-C16:0) (EC 2.7.8.8), encoded by G_OMG87380__46__1.
- H+ + Phosphatidylserine (dihexadecanoyl, n-C16:0) → Phosphatidylethanolamine (dihexadecanoyl, n-C16:0) + CO2 in the cytoplasm. Phosphatidylserine decarboxylase (n-C16:0) (EC 4.1.1.65), encoded by G_OMG82398__46__1.
- Glycerol 3-phosphate + Cis-hexadec-9-enoyl-[acyl-carrier protein] (n-C16:1) → 1-hexadec-9-enoyl-sn-glycerol 3-phosphate + Acyl carrier protein in the cytoplasm. Glycerol-3-phosphate acyltransferase (C16:1) (EC 2.3.1.15), encoded by G_OMG87213__46__1.
- Cis-hexadec-9-enoyl-[acyl-carrier protein] (n-C16:1) + 1-hexadec-9-enoyl-sn-glycerol 3-phosphate → 1,2-dihexadec-9-enoyl-sn-glycerol 3-phosphate + Acyl carrier protein in the cytoplasm. 1-hexadec-7-enoyl-sn-glycerol 3-phosphate O-acyltransferase (n-C16:1) (EC 2.3.1.51), encoded by G_OMG83732__46__1 or G_OMG84641__46__1.
- H+ + CTP + 1,2-dihexadec-9-enoyl-sn-glycerol 3-phosphate → CDP-1,2-dihexadec-9-enoylglycerol + Diphosphate in the cytoplasm. CDP-diacylglycerol synthetase (n-C16:1) (EC 2.7.7.41), encoded by G_OMG82137__46__1.
- CDP-1,2-dihexadec-9-enoylglycerol + L-Serine → H+ + Phosphatidylserine (dihexadec-9-enoyl, n-C16:1) + CMP in the cytoplasm. Phosphatidylserine syntase (n-C16:1) (EC 2.7.8.8), encoded by G_OMG87380__46__1.
- H+ + Phosphatidylserine (dihexadec-9-enoyl, n-C16:1) → Phosphatidylethanolamine (dihexadec-9enoyl, n-C16:1) + CO2 in the cytoplasm. Phosphatidylserine decarboxylase (n-C16:1) (EC 4.1.1.65), encoded by G_OMG82398__46__1.
- 2 S-Adenosyl-L-methionine + Phosphatidylethanolamine (dihexadec-9enoyl, n-C16:1) → 2 H+ + Cyclopropane phosphatidylethanolamine (dihexadec-9,10-cyclo-anoyl, n-C16:0 cyclo) + 2 S-Adenosyl-L-homocysteine in the cytoplasm. Cyclopropane fatty acid synthase (Phosphatidylethanolamine, n-C16:0) (EC 2.1.1.79), encoded by G_OMG86146__46__1 or G_OMG76045__46__1.
- CDP-1,2-dihexadec-9-enoylglycerol + Glycerol 3-phosphate → H+ + Phosphatidylglycerophosphate (dihexadec-9-enoyl, n-C16:1) + CMP in the cytoplasm. Phosphatidylglycerol synthase (n-C16:1) (EC 2.7.8.5), encoded by G_OMG75900__46__1.
- Phosphatidylglycerophosphate (dihexadec-9-enoyl, n-C16:1) + H2O → Phosphatidylglycerol (dihexadec-9-enoyl, n-C16:1) + Phosphate in the cytoplasm. Phosphatidylglycerol phosphate phosphatase (n-C16:1) (EC 3.1.3.27), encoded by G_OMG88428__46__1.
- Phosphatidylglycerol (dihexadec-9-enoyl, n-C16:1) + 2 S-Adenosyl-L-methionine → 2 H+ + 2 S-Adenosyl-L-homocysteine + Cyclopropane phosphatidylglycerol (dihexadec-9,10-cyclo-anoyl, n-C16:0 cyclo) in the cytoplasm. Cyclopropane fatty acid synthase (Phosphatidylglycerol, n-C16:0) (EC 2.1.1.79), encoded by G_OMG86146__46__1 or G_OMG76045__46__1.
- Glycerol 3-phosphate + Dodecanoyl-ACP (n-C12:0ACP) → 1-dodecanoyl-sn-glycerol 3-phosphate + Acyl carrier protein in the cytoplasm. Glycerol-3-phosphate acyltransferase (C12:0) (EC 2.3.1.15), encoded by G_OMG87213__46__1.
- Dodecanoyl-ACP (n-C12:0ACP) + 1-dodecanoyl-sn-glycerol 3-phosphate → 1,2-didodecanoyl-sn-glycerol 3-phosphate + Acyl carrier protein in the cytoplasm. 1-tetradecanoyl-sn-glycerol 3-phosphate O-acyltransferase (n-C12:0) (EC 2.3.1.51), encoded by G_OMG83732__46__1 or G_OMG84641__46__1.
- H+ + CTP + 1,2-didodecanoyl-sn-glycerol 3-phosphate → CDP-1,2-didodecanoylglycerol + Diphosphate in the cytoplasm. CDP-diacylglycerol synthetase (n-C12:0) (EC 2.7.7.41), encoded by G_OMG82137__46__1.
- CDP-1,2-didodecanoylglycerol + Glycerol 3-phosphate → H+ + CMP + Phosphatidylglycerophosphate (didodecanoyl, n-C12:0) in the cytoplasm. Phosphatidylglycerol synthase (n-C12:0) (EC 2.7.8.5), encoded by G_OMG75900__46__1.
- H2O + Phosphatidylglycerophosphate (didodecanoyl, n-C12:0) → Phosphate + Phosphatidylglycerol (didodecanoyl, n-C12:0) in the cytoplasm. Phosphatidylglycerol phosphate phosphatase (n-C14:0) (EC 3.1.3.27), encoded by G_OMG88428__46__1.
- CDP-1,2-didodecanoylglycerol + L-Serine → H+ + Phosphatidylserine (didodecanoyl, n-C12:0) + CMP in the cytoplasm. Phosphatidylserine syntase (n-C12:0) (EC 2.7.8.8), encoded by G_OMG87380__46__1.
- H+ + Phosphatidylserine (didodecanoyl, n-C12:0) → Phosphatidylethanolamine (didodecanoyl, n-C12:0) + CO2 in the cytoplasm. Phosphatidylserine decarboxylase (n-C12:0) (EC 4.1.1.65), encoded by G_OMG82398__46__1.
- Glycerol 3-phosphate + Dodecanoly-phosphate (n-C12:0) → H+ + Phosphate + 1-dodecanoyl-sn-glycerol 3-phosphate in the cytoplasm. Acyl-phosphate:glycerol-3-phosphate acyltransferase (C12:0), encoded by G_OMG82267__46__1.
- Glycerol 3-phosphate + Octadecanoyl-phosphate (n-C18:0) → H+ + Phosphate + 1-octadecanoyl-sn-glycerol 3-phosphate in the cytoplasm. Acyl-phosphate:glycerol-3-phosphate acyltransferase (C18:0), encoded by G_OMG82267__46__1.
- Octadecanoyl-ACP (n-C18:0ACP) + 1-octadecanoyl-sn-glycerol 3-phosphate → 1,2-dioctadecanoyl-sn-glycerol 3-phosphate + Acyl carrier protein in the cytoplasm. 1-octadecanoyl-sn-glycerol 3-phosphate O-acyltransferase (n-C18:0) (EC 2.3.1.51), encoded by G_OMG83732__46__1 or G_OMG84641__46__1.
- H+ + CTP + 1,2-dioctadecanoyl-sn-glycerol 3-phosphate → CDP-1,2-dioctadecanoylglycerol + Diphosphate in the cytoplasm. CDP-diacylglycerol synthetase (n-C18:0) (EC 2.7.7.41), encoded by G_OMG82137__46__1.
- L-Serine + CDP-1,2-dioctadecanoylglycerol → H+ + Phosphatidylserine (dioctadecanoyl, n-C18:0) + CMP in the cytoplasm. Phosphatidylserine syntase (n-C18:0) (EC 2.7.8.8), encoded by G_OMG87380__46__1.
- H+ + Phosphatidylserine (dioctadecanoyl, n-C18:0) → Phosphatidylethanolamine (dioctadecanoyl, n-C18:0) + CO2 in the cytoplasm. Phosphatidylserine decarboxylase (n-C18:0) (EC 4.1.1.65), encoded by G_OMG82398__46__1.
- Glycerol 3-phosphate + Hexadecanoyl-phosphate (n-C16:1) → H+ + Phosphate + 1-hexadec-9-enoyl-sn-glycerol 3-phosphate in the cytoplasm. Acyl-phosphate:glycerol-3-phosphate acyltransferase (C16:1), encoded by G_OMG82267__46__1.
- Glycerol 3-phosphate + Hexadecanoyl-phosphate (n-C16:0) → H+ + 1-hexadecanoyl-sn-glycerol 3-phosphate + Phosphate in the cytoplasm. Acyl-phosphate:glycerol-3-phosphate acyltransferase (C16:0), encoded by G_OMG82267__46__1.
- Glycerol 3-phosphate + Octadecanoyl-phosphate (n-C18:1) → 1-octadec-11-enoyl-sn-glycerol 3-phosphate + H+ + Phosphate in the cytoplasm. Acyl-phosphate:glycerol-3-phosphate acyltransferase (C18:1), encoded by G_OMG82267__46__1.
- Glycerol 3-phosphate + Tetradecanoyl-phosphate (n-C14:1) → H+ + Phosphate + 1-tetradec-7-enoyl-sn-glycerol 3-phosphate in the cytoplasm. Acyl-phosphate:glycerol-3-phosphate acyltransferase (C14:1), encoded by G_OMG82267__46__1.
- Glycerol 3-phosphate + Tetradecanoyl-phosphate (n-C14:0) → H+ + Phosphate + 1-tetradecanoyl-sn-glycerol 3-phosphate in the cytoplasm. Acyl-phosphate:glycerol-3-phosphate acyltransferase (C14:0), encoded by G_OMG82267__46__1.
- Glycerol 3-phosphate + Octadecanoyl-ACP (n-C18:0ACP) → 1-octadecanoyl-sn-glycerol 3-phosphate + Acyl carrier protein in the cytoplasm. Glycerol-3-phosphate acyltransferase (C18:0) (EC 2.3.1.15), encoded by G_OMG82267__46__1.
- H2O + Sn-Glycero-3-phospho-1-inositol → H+ + Glycerol 3-phosphate + Myo-Inositol in the cytoplasm. Glycerophosphodiester phosphodiesterase (Glycerophosphoinositol) (EC 3.1.4.44), encoded by G_OMG82283__46__1.
- H2O + Sn-Glycero-3-phosphocholine → H+ + Choline + Glycerol 3-phosphate in the periplasm. Glycerophosphodiester phosphodiesterase (Glycerophosphocholine) (EC 3.1.4.46, 3.1.4.2), encoded by G_OMG82283__46__1.
- H2O + Glycerophosphoserine → H+ + L-Serine + Glycerol 3-phosphate in the periplasm. Glycerophosphodiester phosphodiesterase (Glycerophosphoserine) (EC 3.1.4.46), encoded by G_OMG82283__46__1.
- Glycerophosphoglycerol + H2O → H+ + Glycerol 3-phosphate + Glycerol in the cytoplasm. Glycerophosphodiester phosphodiesterase (Glycerophosphoglycerol) (EC 3.1.4.46), encoded by G_OMG82283__46__1.
- H2O + 2-Acyl-sn-glycero-3-phosphoethanolamine (n-C18:0) → H+ + Octadecanoate (n-C18:0) + Sn-Glycero-3-phosphoethanolamine in the cytoplasm. Lysophospholipase L2 (2-acylglycerophosphoethanolamine, n-C18:0) (EC 3.1.1.5), encoded by G_OMG78401__46__1.
- Sn-Glycero-3-phosphoethanolamine + H2O → H+ + Glycerol 3-phosphate + Ethanolamine in the cytoplasm. Glycerophosphodiester phosphodiesterase (Glycerophosphoethanolamine) (EC 3.1.4.46, 3.1.4.2), encoded by G_OMG82283__46__1.
- Octadecanoate (n-C18:0) + 2-Acyl-sn-glycero-3-phosphoglycerol (n-C18:0) + ATP → Diphosphate + Phosphatidylglycerol (dioctadecanoyl, n-C18:0) + AMP in the cytoplasm. 2-acyl-glycerophospho-glycerol acyltransferase (n-C18:0), encoded by G_OMG83752__46__1.
- Octadecanoate (n-C18:0) + ATP + 2-Acyl-sn-glycero-3-phosphoethanolamine (n-C18:0) → Diphosphate + Phosphatidylethanolamine (dioctadecanoyl, n-C18:0) + AMP in the cytoplasm. 2-acyl-glycerophospho-ethanolamine acyltransferase (n-C18:0) (EC 2.3.1.40), encoded by G_OMG84694__46__1 or G_OMG77710__46__1 or G_OMG75875__46__1 or G_OMG83029__46__1 or G_OMG88817__46__1 or G_OMG83752__46__1.
- H2O + Phosphatidylglycerophosphate (ditetradecanoyl, n-C14:0) → Phosphatidylglycerol (ditetradecanoyl, n-C14:0) + Phosphate in the periplasm. Phosphatidylglycerol phosphate phosphatase (periplasm, n-C14:0), encoded by G_OMG88428__46__1.
- 2 Phosphatidylglycerol (ditetradecanoyl, n-C14:0) ⇌ Cardiolipin (tetratetradecanoyl, n-C14:0) + Glycerol in the periplasm. Cardiolipin synthase (periplasmic, n-C14:0), encoded by G_OMG77574__46__1 or G_OMG84105__46__1 or G_OMG75974__46__1.
- 2 Phosphatidylglycerol (dioctadec-11-enoyl, n-C18:1) ⇌ Glycerol + Cardiolipin (tetraoctadec-11-enoyl, n-C18:1) in the periplasm. Cardiolipin synthase (periplasmic, n-C18:1), encoded by G_OMG77574__46__1 or G_OMG75974__46__1.
- 2 Phosphatidylglycerol (ditetradec-7-enoyl, n-C14:1) ⇌ Cardiolipin (tetratetradec-7-enoyl, n-C14:1) + Glycerol in the periplasm. Cardiolipin synthase (periplasmic, n-C14:1), encoded by G_OMG77574__46__1 or G_OMG84105__46__1 or G_OMG75974__46__1.
- 2 Phosphatidylglycerol (dihexadec-9-enoyl, n-C16:1) ⇌ Glycerol + Cardiolipin (tetrahexadec-9-enoyl, n-C16:1) in the periplasm. Cardiolipin synthase (periplasmic, n-C16:1), no gene assigned.
- H2O + Cardiolipin (tetrahexadec-9-enoyl, n-C16:1) → H+ + 1,2-dihexadec-9-enoyl-sn-glycerol 3-phosphate + Phosphatidylglycerol (dihexadec-9-enoyl, n-C16:1) in the periplasm. Cardiolipin hydrolase (periplasm, n-C16:1), no gene assigned.
- 2 Phosphatidylglycerol (dioctadecanoyl, n-C18:0) ⇌ Glycerol + Cardiolipin (tetraoctadecanoyl, n-C18:0) in the periplasm. Cardiolipin synthase (periplasmic, n-C18:0), encoded by G_OMG77574__46__1.
- 2 Phosphatidylglycerol (didodecanoyl, n-C12:0) ⇌ Cardiolipin (tetradodecanoyl, n-C12:0) + Glycerol in the periplasm. Cardiolipin synthase (periplasmic, n-C12:0), encoded by G_OMG77574__46__1.
- 2 Phosphatidylglycerol (dihexadecanoyl, n-C16:0) ⇌ Glycerol + Cardiolipin (tetrahexadecanoyl, n-C16:0) in the periplasm. Cardiolipin synthase (periplasmic, n-C16:0), encoded by G_OMG77574__46__1.
- H2O + Phosphatidylglycerophosphate (ditetradec-7-enoyl, n-C14:1) → Phosphatidylglycerol (ditetradec-7-enoyl, n-C14:1) + Phosphate in the periplasm. Phosphatidylglycerol phosphate phosphatase (periplasm, n-C14:1), encoded by G_OMG88428__46__1.
- H2O + Phosphatidylglycerol (ditetradec-7-enoyl, n-C14:1) → H+ + Tetradecenoate (n-C14:1) + 1-Acyl-sn-glycero-3-phosphoglycerol (n-C14:1) in the periplasm. Phospholipase A2 (phosphatidylglycerol, n-C14:1) (periplasm), encoded by G_OMG75928__46__1.
- H2O + 1-Acyl-sn-glycero-3-phosphoglycerol (n-C14:1) → H+ + Tetradecenoate (n-C14:1) + Glycerophosphoglycerol in the periplasm. Lysophospholipase L1 (2-acylglycerophosphoglycerol, n-C14:1) (periplasm), encoded by G_OMG82286__46__1.
- H2O + Glycerophosphoglycerol → H+ + Glycerol + Glycerol 3-phosphate in the periplasm. Glycerophosphodiester phosphodiesterase (Glycerophosphoglycerol) (EC 3.1.4.46), encoded by G_OMG82283__46__1.
- H2O + Phosphatidylglycerophosphate (dihexadecanoyl, n-C16:0) → Phosphatidylglycerol (dihexadecanoyl, n-C16:0) + Phosphate in the periplasm. Phosphatidylglycerol phosphate phosphatase (periplasm, n-C16:0) (EC 3.1.3.27), encoded by G_OMG88428__46__1.

Subsystem: Glycerophospholipid metabolism